One subsystem of 2702.151 (emmamglass/Gardnerella_Pangenome), a genome-scale metabolic model of Gardnerella vaginalis: 14 reactions and 9 genes.
The model file names no subsystems; reactions are grouped by the subsystem or pathway that their identifiers have in BiGG, VMH, KEGG or MetaCyc, so a group may be only a fragment of its pathway.
Identifiers like lpil:LIP_0154 are KEGG genes, often of other species, which seem to stand in for this genome's matching genes.

- ATP + 5-Formyltetrahydrofolate → ADP + Phosphate + 5-10-Methenyltetrahydrofolate in the cytosol. 5-Formyltetrahydrofolate Cyclo-Ligase (EC 6.3.3.2), encoded by lpil:LIP_0154.
- 2 H+ + Tetrahydrofolate + N-Formyl-GAR ⇌ 5-10-Methenyltetrahydrofolate + GAR + H2O in the cytosol. N2-Formyl-N1-(5-phospho-D-ribosyl)glycinamide formyltransferase (EC 2.1.2.2), encoded by gva:HMPREF0424_1029.
- H+ + 10-Formyltetrahydrofolate ⇌ H2O + 5-10-Methenyltetrahydrofolate in the cytosol. Methenyltetrahydrofolate Cyclohydrolase (EC 3.5.4.9), encoded by gva:HMPREF0424_0600.
- NADPH + 5-10-Methenyltetrahydrofolate ⇌ NADP + 5-10-Methylenetetrahydrofolate in the cytosol. Methylenetetrahydrofolate Dehydrogenase (Nadp+) (EC 1.5.1.5), encoded by gva:HMPREF0424_0600.
- NADH + H+ + 5-10-Methylenetetrahydrofolate ⇌ 5-Methyltetrahydrofolate + NAD in the cytosol. 5-Methyltetrahydrofolate:Nad+ Oxidoreductase (EC 1.5.1.20), encoded by gva:HMPREF0424_0933.
- NADPH + H+ + 5-10-Methylenetetrahydrofolate ⇌ NADP + 5-Methyltetrahydrofolate in the cytosol. 5,10-methylenetetrahydrofolate reductase (FADH)-(NADP) (EC 1.5.1.20), encoded by gva:HMPREF0424_0933.
- 10-Formyltetrahydrofolate + L-Methionyl-tRNA ⇌ N-Formylmethionyl-tRNA + H+ + Tetrahydrofolate in the cytosol. 10-Formyltetrahydrofolate:L-methionyl-tRNA N-formyltransferase (EC 2.1.2.9), encoded by thep:DYI95_004580 or tmr:Tmar_0918 or gva:HMPREF0424_0899.
- Folate + 2 NADPH + 2 H+ ⇌ 2 NADP + Tetrahydrofolate in the cytosol. 5,6,7,8-Tetrahydrofolate:Nadp+ Oxidoreductase (EC 1.5.1.3), encoded by gva:HMPREF0424_0405.
- NADP + Tetrahydrofolate ⇌ NADPH + H+ + Dihydrofolate in the cytosol. 5,6,7,8-tetrahydrofolate:NADP+ oxidoreductase (EC 1.5.1.3), encoded by gva:HMPREF0424_0405.
- NAD + Dihydrofolate ⇌ NADH + H+ + Folate in the cytosol. Dihydrofolate:NAD+ oxidoreductase (EC 1.5.1.3), encoded by gva:HMPREF0424_0405.
- 2 NAD + Tetrahydrofolate ⇌ 2 NADH + 2 H+ + Folate in the cytosol. 5,6,7,8-Tetrahydrofolate:NAD+ oxidoreductase (EC 1.5.1.3), encoded by gva:HMPREF0424_0405.
- NADP + Dihydrofolate ⇌ NADPH + H+ + Folate in the cytosol. Dihydrofolate:NADP+ oxidoreductase (EC 1.5.1.3), encoded by gva:HMPREF0424_0405.
- NADH + H+ + Dihydrofolate ⇌ NAD + Tetrahydrofolate in the cytosol. 5,6,7,8-Tetrahydrofolate:NAD+ oxidoreductase (EC 1.5.1.3), encoded by gva:HMPREF0424_0405.
- ATP + Formate + Tetrahydrofolate ⇌ ADP + Phosphate + 10-Formyltetrahydrofolate in the cytosol. Formate--Tetrahydrofolate Ligase (EC 6.3.4.3), encoded by gva:HMPREF0424_1261.

Subsystem: One carbon pool by folate